One subsystem of Gut microbiome atlas model msp_0757, a genome-scale metabolic model of [Clostridium] sp. 28 12 & CAG:356 (metagenomic species pangenome msp_0757): 19 reactions.
The model file names no subsystems; reactions are grouped by the subsystem or pathway that their identifiers have in BiGG, VMH, KEGG or MetaCyc, so a group may be only a fragment of its pathway.

1. L-Arginine iminohydrolase, EC 3.5.3.6
   H2O + L-Arginine -> NH3 + Citrulline  (cytosol)

2. L-Arginine,NADPH:oxygen oxidoreductase (nitric-oxide-forming), EC 1.14.13.39
   3 NADPH + 4 O2 + 2 L-Arginine + 3 H+ <-> 4 H2O + 3 NADP + 2 Citrulline + 2 NO  (cytosol)

3. Agmatine amidinohydrolase, EC 3.5.3.11
   H2O + Agmatine -> Urea + Putrescine  (cytosol)

4. Putrescine:oxygen oxidoreductase (deaminating), EC 1.4.3.6, 1.4.3.10, 1.4.3.22
   H2O + O2 + Putrescine -> NH3 + H2O2 + 4-Aminobutanal  (cytosol)

5. Acetyl-CoA:alkane-alpha,omega-diamine N-acetyltransferase, EC 2.3.1.57
   Acetyl-CoA + Putrescine -> CoA + H+ + N-Acetylputrescine  (cytosol)

6. N-Acetylputrescine:oxygen, EC 1.4.3.4
   H2O + O2 + N-Acetylputrescine -> NH3 + H2O2 + N4-Acetylaminobutanal  (cytosol)

7. N2-Acetyl-L-ornithine:2-oxoglutarate aminotransferase, EC 2.6.1.11
   2-Oxoglutarate + N-Acetylornithine <-> L-Glutamate + 2-Acetamido-5-oxopentanoate  (cytosol)

8. Acetyl-CoA:L-glutamate N-acetyltransferase, EC 2.3.1.1
   Acetyl-CoA + L-Glutamate -> CoA + H+ + N-Acetyl-L-glutamate  (cytosol)

9. N2-Acetyl-L-ornithine:L-glutamate N-acetyltransferase, EC 2.3.1.35
   L-Glutamate + N-Acetylornithine <-> Ornithine + N-Acetyl-L-glutamate  (cytosol)

10. L-Ornithine carboxy-lyase, EC 4.1.1.17
   Ornithine + H+ -> CO2 + Putrescine  (cytosol)

11. L-Ornithine ammonia-lyase(cyclizing), EC 4.3.1.12
   Ornithine -> NH3 + H+ + L-Proline  (cytosol)

12. L-Proline:NAD+ 5-oxidoreductase, EC 1.5.1.2
   NAD + L-Proline <-> NADH + H+ + 1-Pyrroline-5-carboxylate  (cytosol)

13. L-Proline:NADP+ 5-oxidoreductase, EC 1.5.1.2
   NADP + L-Proline <-> NADPH + H+ + 1-Pyrroline-5-carboxylate  (cytosol)

14. ATP:N-acetyl-L-glutamate 5-phosphotransferase, EC 2.7.2.8
   ATP + H+ + N-Acetyl-L-glutamate <-> ADP + n-acetylglutamyl-phosphate  (cytosol)

15. N-Acetyl-L-glutamate-5-semialdehyde:NADP+ 5-oxidoreductase, EC 1.2.1.38
   NADP + Phosphate + 2-Acetamido-5-oxopentanoate <-> NADPH + n-acetylglutamyl-phosphate  (cytosol)

16. trans-4-Hydroxy-L-proline:NAD+ 5-oxidoreductase, EC 1.5.1.2, 1.5.1.12
   NAD + trans-4-Hydroxy-L-proline <-> NADH + H+ + 3-Hydroxy-L-1-pyrroline-5-carboxylate  (cytosol)

17. trans-4-Hydroxy-L-proline:NADP+ 5-oxidoreductase, EC 1.5.1.2, 1.5.1.12
   NADP + trans-4-Hydroxy-L-proline <-> NADPH + H+ + 3-Hydroxy-L-1-pyrroline-5-carboxylate  (cytosol)

18. L-Glutamate-5-semialdehyde:NADP+ 5-oxidoreductase (phosphorylationg), EC 1.2.1.41
   NADP + Phosphate + L-Glutamate5-semialdehyde <-> NADPH + L-Glutamyl 5-phosphate  (cytosol)

19. rxn05124, EC 1.4.3.-
   H2O + O2 + gamma-L-Glutamylputrescine -> NH3 + H2O2 + gamma-glutamyl-gamma-butyraldehyde  (cytosol)

Subsystem: Arginine and proline metabolism